One subsystem of AGORA 1.03 Propionibacterium acnes KPA171202, a genome-scale metabolic model of Propionibacterium acnes KPA171202: 4 reactions and 1 gene.

1. Dimethylallyltranstransferase, EC 2.5.1.1
   Dimethylallyl diphosphate + Isopentenyl diphosphate -> Geranyl diphosphate + Diphosphate  (cytosol)
   Genes: unknown gene

2. Geranyltranstransferase, EC 2.5.1.10
   Geranyl diphosphate + Isopentenyl diphosphate -> Farnesyl diphosphate + Diphosphate  (cytosol)
   Genes: g.580.peg.1474

3. Farnesyltranstransferase, EC 2.5.1.29
   Farnesyl diphosphate + Isopentenyl diphosphate -> 2-trans,6-trans,10-trans-geranylgeranyl diphosphate(3-) + Diphosphate  (cytosol)
   Genes: g.580.peg.1474

4. Octaprenyl pyrophosphate synthase, EC 2.5.1.90
   Farnesyl diphosphate + 5 Isopentenyl diphosphate -> all-trans-Octaprenyl diphosphate + 5 Diphosphate  (cytosol)

Subsystem: Cholesterol metabolism